iPAE1146 (sybirg/S12_gem): Lysine biosynthesis
Organism: Pseudomonas aeruginosa PAO1
11 reactions and 11 genes.

- NADP + L-Homoserine ⇌ H+ + NADPH + L-Aspartate4-semialdehyde in the cytoplasm. homoserine dehydrogenase (NADPH) (EC 1.1.1.3), encoded by hom.
- Pyruvate + L-Aspartate4-semialdehyde → H+ + 2 H2O + Dihydrodipicolinate in the cytoplasm. dihydrodipicolinate synthase (EC 4.2.1.52), encoded by dapA.
- NADP + tetrahydrodipicolinate ⇌ H+ + NADPH + Dihydrodipicolinate in the cytoplasm. dihydrodipicolinate reductase (NADPH) (EC 1.3.1.26), encoded by dapB.
- H+ + L-Aspartate + ATP ⇌ ADP + 4-Phospho-L-aspartate in the cytoplasm. aspartate kinase (EC 2.7.2.4), encoded by lysC.
- NADPH + 4-Phospho-L-aspartate → NADP + Phosphate + L-Aspartate4-semialdehyde in the cytoplasm. aspartate-semialdehyde dehydrogenase (EC 1.2.1.11), encoded by asd.
- H2O + N-Succinyl-L-2,6-diaminopimelate ⇌ Succinate + LL-2,6-Diaminopimelate in the cytoplasm. succinyl-diaminopimelate desuccinylase (EC 3.5.1.18), encoded by dapE.
- LL-2,6-Diaminopimelate ⇌ meso-2,6-Diaminopimelate in the cytoplasm. diaminopimelate epimerase (EC 5.1.1.7), encoded by dapF.
- H+ + meso-2,6-Diaminopimelate → CO2 + L-Lysine in the cytoplasm. diaminopimelate decarboxylase (EC 4.1.1.20), encoded by lysA.
- 2-Oxoglutarate + N-Succinyl-L-2,6-diaminopimelate ⇌ L-Glutamate + N-Succinyl-L-2-amino-6-oxopimelate in the cytoplasm. succinyldiaminopimelate transaminase (EC 2.6.1.17), encoded by PA3659.
- H2O + Succinyl-CoA + tetrahydrodipicolinate → CoA + N-Succinyl-L-2-amino-6-oxopimelate in the cytoplasm. tetrahydropicolinate succinylase (EC 2.3.1.117), encoded by dapD.
- ATP + Ala-Ala + UDP-N-acetylmuramoyl-L-alanyl-D-gamma-glutamyl-meso-2-6-diaminopimelate → H+ + Phosphate + ADP + UDP-N-acetylmuramoyl-L-alanyl-D-glutamyl-6-carboxy-L-lysyl-D-alanyl- D-alanine in the cytoplasm. UDP-N-acetylmuramoyl-L-alanyl-D-glutamyl-meso-2,6- (EC 6.3.2.10, 6.3.2.15), encoded by murF.

Genes: asd, hom, dapB, dapA, lysC, dapE, PA3659, dapD, murF, lysA, dapF